# Cardiolipin Biosynthesis CL(20:2(11Z,14Z)/20:2(11Z,14Z)/18:0/18:4(6Z,9Z,12Z,15Z)) (SMP0329630)

Organism: Mus musculus
Category: Metabolite Pathway / Metabolic

## Summary
Cardiolipin (CL) is an important component of the inner mitochondrial membrane where it constitutes about 20% of the total lipid composition. It is essential for the optimal function of numerous enzymes that are involved in mitochondrial energy metabolism (Wikipedia). Cardiolipin biosynthesis occurs mainly in the mitochondria, but there also exists an alternative synthesis route for CDP-diacylglycerol that takes place in the endoplasmic reticulum. This second route may supplement this pathway. All membrane-localized enzymes are coloured dark green in the image. First, dihydroxyacetone phosphate (or glycerone phosphate) from glycolysis is used by the cytosolic enzyme glycerol-3-phosphate dehydrogenase [NAD(+)] to synthesize sn-glycerol 3-phosphate. Second, the mitochondrial outer membrane enzyme glycerol-3-phosphate acyltransferase esterifies an acyl-group to the sn-1 position of sn-glycerol 3-phosphate to form 1-acyl-sn-glycerol 3-phosphate (lysophosphatidic acid or LPA). Third, the enzyme 1-acyl-sn-glycerol-3-phosphate acyltransferase converts LPA into phosphatidic acid (PA or 1,2-diacyl-sn-glycerol 3-phosphate) by esterifying an acyl-group to the sn-2 position of the glycerol backbone. PA is then transferred to the inner mitochondrial membrane to continue cardiolipin synthesis. Fourth, magnesium-dependent phosphatidate cytidylyltransferase catalyzes the conversion of PA into CDP-diacylglycerol. Fifth, CDP-diacylglycerol--glycerol-3-phosphate 3-phosphatidyltransferase synthesizes phosphatidylglycerophosphate (PGP). Sixth, phosphatidylglycerophosphatase and protein-tyrosine phosphatase dephosphorylates PGP to form phosphatidylglycerol (PG). Last, cardiolipin synthase catalyzes the synthesis of cardiolipin by transferring a phosphatidyl group from a second CDP-diacylglycerol to PG. It requires a divalent metal cation cofactor.

## References
PMID 3027100, PMID 3755721, PMID 3015943, PMID 1721057, PMID 16682971, PMID 16141072